One subsystem of Bacteroides caccae ATCC 43185 (cgj-tang/MAMBO_MCMC_run), a genome-scale metabolic model of Bacteroides caccae ATCC 43185: 15 reactions and 14 genes.
The model file names no subsystems; reactions are grouped by the subsystem or pathway that their identifiers have in BiGG, VMH, KEGG or MetaCyc, so a group may be only a fragment of its pathway.

1. 2-Deoxy-D-ribose-5-phosphate acetaldehyde-lyase, EC 4.1.2.4
   2-deoxy-D-ribose 5-phosphate(2-) <=> acetaldehyde + Glyceraldehyde 3-phosphate  (cytosol)
   Genes: 0000000.0.peg.1361 [g226]

2. 2-dehydro-3-deoxy-D-gluconate-6-phosphate, EC 4.1.2.14
   2-Dehydro-3-deoxy-D-gluconate 6-phosphate <=> Glyceraldehyde 3-phosphate + pyruvate  (cytosol)
   Genes: 411901.7.peg.363 [g237]

3. transaldolase, EC 2.2.1.2
   Glyceraldehyde 3-phosphate + Sedoheptulose 7-phosphate <=> D-Erythrose 4-phosphate + D-Fructose 6-phosphate  (cytosol)
   Genes: 411901.7.peg.2660 [g609]

4. Sedoheptulose 1,7-bisphosphate D-glyceraldehyde-3-phosphate-lyase, EC 4.1.2.13
   Sedoheptulose 1,7-bisphosphate <=> Dihydroxyacetone phosphate + D-Erythrose 4-phosphate  (cytosol)
   Genes: 0000000.0.peg.2599 [g253] or 0000000.0.peg.2659 [g254]

5. transketolase, EC 2.2.1.1
   D-Erythrose 4-phosphate + D-xylulose 5-phosphate(2-) <=> D-Fructose 6-phosphate + Glyceraldehyde 3-phosphate  (cytosol)
   Genes: 411901.7.peg.2164 [g631]

6. transketolase, EC 2.2.1.1
   alpha-D-Ribose 5-phosphate + D-xylulose 5-phosphate(2-) <=> Glyceraldehyde 3-phosphate + Sedoheptulose 7-phosphate  (cytosol)
   Genes: 411901.7.peg.2164 [g631]

7. ATPSedoheptulose 7-phosphate 1-phosphotransferase, EC 2.7.1.11
   ATP + Sedoheptulose 7-phosphate => ADP + H+ + Sedoheptulose 1,7-bisphosphate  (cytosol)
   Genes: 0000000.0.peg.2970 [g511]

8. glucose 6-phosphate dehydrogenase, EC 1.1.1.49
   D-Glucose 6-phosphate + NADP+ <=> 6-phospho-D-glucono-1,5-lactone + H+ + NADPH  (cytosol)
   Genes: 411901.7.peg.991 [g277]

9. beta-D-Glucose-6-phosphateNADP+ 1-oxoreductase, EC 1.1.1.49
   beta-D-glucose 6-phosphate + NADP+ <=> 6-phospho-D-glucono-1,5-lactone + H+ + NADPH  (cytosol)
   Genes: 411901.7.peg.991 [g277]

10. 6-phosphogluconolactonase, EC 3.1.1.31
   6-phospho-D-glucono-1,5-lactone + H2O => 6-Phospho-D-gluconate + H+  (cytosol)
   Genes: 411901.7.peg.990 [g518]

11. phosphogluconate dehydrogenase, EC 1.1.1.44
   6-Phospho-D-gluconate + NADP+ => CO2 + NADPH + D-ribulose 5-phosphate(2-)  (cytosol)
   Genes: 411901.7.peg.992 [g323]

12. ribulose 5-phosphate 3-epimerase, EC 5.1.3.1
   D-ribulose 5-phosphate(2-) <=> D-xylulose 5-phosphate(2-)  (cytosol)
   Genes: 0000000.0.peg.1519 [g584]

13. ribose-5-phosphate isomerase, EC 5.3.1.6
   alpha-D-Ribose 5-phosphate <=> D-ribulose 5-phosphate(2-)  (cytosol)
   Genes: 411901.7.peg.2163 [g585]

14. alpha-D-Glucose 6-phosphate ketol-isomerase, EC 5.3.1.9
   D-Glucose 6-phosphate <=> beta-D-glucose 6-phosphate  (cytosol)
   Genes: 0000000.0.peg.2918 [g280]

15. D-ribulokinase, EC 2.7.1.47
   ATP + D-ribulose => ADP + H+ + D-ribulose 5-phosphate(2-)  (cytosol)
   Genes: 0000000.0.peg.2165 [g576]

Subsystem: Pentose phosphate pathway